Biosynthesis of unsaturated fatty acids in Saccharomyces cerevisiae S288C
Subsystem of Model Exported from COBRA Toolbox (hongzhonglu/yeast_GEM_multi_omics_analysis), a genome-scale metabolic model of Saccharomyces cerevisiae S288C. It holds 22 reactions and 6 genes.

1. peroxisomal acyl-CoA thioesterase (r_0849)
   H2O + stearoyl-CoA → coenzyme A + H+ + stearate  (cytoplasm)
   Genes: TES1

2. B-hydroxyacyl-CoA dehydratase (trans-tetradec-2-enoyl-CoA) (r_2168)
   (S)-3-hydroxytetradecanoyl-CoA ⇌ H2O + trans-tetradec-2-enoyl-CoA  (cytoplasm)
   Genes: PHS1

3. trans-2-enoyl-CoA reductase (n-C14:0CoA) (r_2175)
   H+ + NADPH + trans-tetradec-2-enoyl-CoA → myristoyl-CoA + NADP(+)  (cytoplasm)
   Genes: TSC13

4. B-hydroxyacyl-CoA dehydratase (trans-hexadec-2-enoyl-CoA) (r_2169)
   (S)-3-hydroxypalmitoyl-CoA ⇌ H2O + trans-hexadec-2-enoyl-CoA  (cytoplasm)
   Genes: PHS1

5. trans-2-enoyl-CoA reductase (n-C16:0CoA) (r_2176)
   H+ + NADPH + trans-hexadec-2-enoyl-CoA → palmitoyl-CoA + NADP(+)  (cytoplasm)
   Genes: TSC13

6. elongase II (3-oxooctadecanoyl-CoA) (r_2156)
   malonyl-CoA + H+ + palmitoyl-CoA → carbon dioxide + coenzyme A + 3-oxooctadecanoyl-CoA  (cytoplasm)
   Genes: ELO2

7. palmitoyl-CoA desaturase (n-C16:0CoA -> n-C16:1CoA), ER membrane (r_2182)
   H+ + palmitoyl-CoA + oxygen + NADH → 2 H2O + palmitoleoyl-CoA(4-) + NAD  (cytoplasm)
   Genes: OLE1

8. B-hydroxyacyl-CoA dehydratase (trans-octadec-2-enoyl-CoA) (r_2170)
   3-hydroxyoctadecanoyl-CoA ⇌ H2O + trans-octadec-2-enoyl-CoA  (cytoplasm)
   Genes: PHS1

9. trans-2-enoyl-CoA reductase (n-C18:0CoA) (r_2177)
   H+ + NADPH + trans-octadec-2-enoyl-CoA → stearoyl-CoA + NADP(+)  (cytoplasm)
   Genes: TSC13

10. elongase II or III (3-oxoicosanoyl-CoA) (r_2157)
   malonyl-CoA + H+ + stearoyl-CoA → carbon dioxide + coenzyme A + 3-oxoicosanoyl-CoA  (cytoplasm)
   Genes: ELO2 or ELO3

11. stearoyl-CoA desaturase (n-C18:0CoA -> n-C18:1CoA), ER membrane (r_2183)
   H+ + stearoyl-CoA + oxygen + NADH → 2 H2O + NAD + oleoyl-CoA  (cytoplasm)
   Genes: OLE1

12. B-hydroxyacyl-CoA dehydratase (trans-icos-2-enoyl-CoA) (r_2171)
   3-hydroxyicosanoyl-CoA ⇌ H2O + trans-icos-2-enoyl-CoA  (cytoplasm)
   Genes: PHS1

13. trans-2-enoyl-CoA reductase (n-C20:0CoA) (r_2178)
   H+ + NADPH + trans-icos-2-enoyl-CoA → icosanoyl-CoA + NADP(+)  (cytoplasm)
   Genes: TSC13

14. elongase II or III (3-oxodocosanoyl-CoA) (r_2158)
   malonyl-CoA + H+ + icosanoyl-CoA → carbon dioxide + coenzyme A + 3-oxodocosanoyl-CoA  (cytoplasm)
   Genes: ELO2 or ELO3

15. B-hydroxyacyl-CoA dehydratase (trans-docos-2-enoyl-CoA) (r_2172)
   3-hydroxydocosanoyl-CoA ⇌ H2O + trans-docos-2-enoyl-CoA  (cytoplasm)
   Genes: PHS1

16. trans-2-enoyl-CoA reductase (n-C22:0CoA) (r_2179)
   H+ + NADPH + trans-docos-2-enoyl-CoA → docosanoyl-CoA + NADP(+)  (cytoplasm)
   Genes: TSC13

17. elongase II or III (3-oxotetracosanoyl-CoA) (r_2159)
   malonyl-CoA + H+ + docosanoyl-CoA → carbon dioxide + coenzyme A + 3-oxotetracosanoyl-CoA  (cytoplasm)
   Genes: ELO2 or ELO3

18. B-hydroxyacyl-CoA dehydratase (trans-tetracos-2-enoyl-CoA) (r_2173)
   3-hydroxytetracosanoyl-CoA → H2O + trans-tetracos-2-enoyl-CoA  (cytoplasm)
   Genes: PHS1
   Note: MetaNetX ID curated (PR #220) | rxnDirection curated (PR #227)

19. trans-2-enoyl-CoA reductase (n-C24:0CoA) (r_2180)
   H+ + NADPH + trans-tetracos-2-enoyl-CoA → tetracosanoyl-CoA + NADP(+)  (cytoplasm)
   Genes: TSC13

20. B-hydroxyacyl-CoA dehydratase (trans-hexacos-2-enoyl-CoA) (r_2174)
   (S)-3-hydroxyhexacosanoyl-CoA ⇌ H2O + trans-hexacos-2-enoyl-CoA  (cytoplasm)
   Genes: PHS1

21. trans-2-enoyl-CoA reductase (n-C26:0CoA) (r_2181)
   H+ + NADPH + trans-hexacos-2-enoyl-CoA → NADP(+) + hexacosanoyl-CoA  (cytoplasm)
   Genes: TSC13

22. palmitoyl-CoA hydrolase (r_4583)
   H2O + trans-2,cis-9-octadecadienoyl-CoA → coenzyme A + H+ + (9Z,12Z)-octadecadienoate  (cytoplasm)
   Note: metabolites observed in metabolomics data (PR #156)

Genes: TES1, ELO2, ELO3, PHS1, TSC13, OLE1